iECW_1372 (Elkiscoming/network-science): Transport, Outer Membrane Porin (part 2 of 2)
Organism: an organism or community that the file does not name
271 reactions and 10 genes.

reaction | equation | compartment | EC | gene rule | PMID
D-glycerate transport via diffusion (extracellular to periplasm) | (R)-Glycerate [extracellular space] <-> (R)-Glycerate [periplasm] | several | - | phoE [ECW_m0355] or ompF [ECW_m1039] or ompN [ECW_m1509] or ompC [ECW_m2416] | -
Glycolate transport via diffusion (extracellular to periplasm) | Glycolate [extracellular space] <-> Glycolate [periplasm] | several | - | phoE [ECW_m0355] or ompF [ECW_m1039] or ompN [ECW_m1509] or ompC [ECW_m2416] | -
Glycerol transport via diffusion (extracellular to periplasm) | Glycerol [extracellular space] <-> Glycerol [periplasm] | several | - | phoE [ECW_m0355] or ompF [ECW_m1039] or ompN [ECW_m1509] or ompC [ECW_m2416] | -
Glycine transport via diffusion (extracellular to periplasm) | Glycine [extracellular space] <-> Glycine [periplasm] | several | - | phoE [ECW_m0355] or ompF [ECW_m1039] or ompN [ECW_m1509] or ompC [ECW_m2416] | -
GMP transport via diffusion (extracellular to periplasm) | GMP [extracellular space] <-> GMP [periplasm] | several | - | ompN [ECW_m1509] or ompC [ECW_m2416] or phoE [ECW_m0355] or ompF [ECW_m1039] | -
Guanosine transport via diffusion (extracellular to periplasm) | Guanosine [extracellular space] <-> Guanosine [periplasm] | several | - | phoE [ECW_m0355] or ompF [ECW_m1039] or ompN [ECW_m1509] or ompC [ECW_m2416] | -
Glutathione (ox) transport via diffusion (extracellular to periplasm) | Oxidized glutathione [extracellular space] <-> Oxidized glutathione [periplasm] | several | - | phoE [ECW_m0355] or ompF [ECW_m1039] or ompN [ECW_m1509] or ompC [ECW_m2416] | -
Glutathione transport via diffusion (extracellular to periplasm) | Reduced glutathione [extracellular space] <-> Reduced glutathione [periplasm] | several | - | phoE [ECW_m0355] or ompF [ECW_m1039] or ompN [ECW_m1509] or ompC [ECW_m2416] | -
GTP transport via diffusion (extracellular to periplasm) | GTP [extracellular space] <-> GTP [periplasm] | several | - | phoE [ECW_m0355] or ompF [ECW_m1039] or ompN [ECW_m1509] or ompC [ECW_m2416] | -
Hydrogen peroxide transport via diffusion (external) | Hydrogen peroxide [extracellular space] <-> Hydrogen peroxide [periplasm] | several | - | phoE [ECW_m0355] or ompF [ECW_m1039] or ompN [ECW_m1509] or ompC [ECW_m2416] | -
H2O transport via diffusion (extracellular to periplasm) | H2O [extracellular space] <-> H2O [periplasm] | several | - | ompA [ECW_m1067] or ompL [ECW_m4179] or ompC [ECW_m2416] or phoE [ECW_m0355] or ompG [ECW_m1415] or ompN [ECW_m1509] or ompF [ECW_m1039] (can also be spontaneous) | -
H2s transport via diffusion (extracellular to periplasm) | Hydrogen sulfide [extracellular space] <-> Hydrogen sulfide [periplasm] | several | - | phoE [ECW_m0355] or ompF [ECW_m1039] or ompN [ECW_m1509] or ompC [ECW_m2416] | -
Hydrogen transport via diffusion (extracellular to periplasm) | H2 [extracellular space] <-> H2 [periplasm] | several | - | phoE [ECW_m0355] or ompF [ECW_m1039] or ompN [ECW_m1509] or ompC [ECW_m2416] | -
3-hydroxycinnamic acid transport via diffusion (extracellular to periplasm) | 3-hydroxycinnamic acid [extracellular space] <-> 3-hydroxycinnamic acid [periplasm] | several | - | phoE [ECW_m0355] or ompF [ECW_m1039] or ompN [ECW_m1509] or ompC [ECW_m2416] | -
Mercury (Hg+2) transport via diffusion (extracellular to periplasm) | Hg2+ [extracellular space] <-> Hg2+ [periplasm] | several | - | phoE [ECW_m0355] or ompF [ECW_m1039] or ompN [ECW_m1509] or ompC [ECW_m2416] | -
L-histidine transport via diffusion (extracellular to periplasm) | L-Histidine [extracellular space] <-> L-Histidine [periplasm] | several | - | phoE [ECW_m0355] or ompF [ECW_m1039] or ompN [ECW_m1509] or ompC [ECW_m2416] | -
L-homoserine transport via diffusion (extracellular to periplasm) | L-Homoserine [extracellular space] <-> L-Homoserine [periplasm] | several | - | phoE [ECW_m0355] or ompF [ECW_m1039] or ompN [ECW_m1509] or ompC [ECW_m2416] | -
3-(3-hydroxyphenyl)propionate transport via diffusion (extracellular to periplasm) | 3-(3-hydroxy-phenyl)propionate [extracellular space] <-> 3-(3-hydroxy-phenyl)propionate [periplasm] | several | - | ompF [ECW_m1039] or ompN [ECW_m1509] or ompC [ECW_m2416] or phoE [ECW_m0355] | -
Hexanoate transport via diffusion (extracellular to periplasm) | Hexanoate (n-C6:0) [extracellular space] <-> Hexanoate (n-C6:0) [periplasm] | several | - | ompC [ECW_m2416] or phoE [ECW_m0355] or ompF [ECW_m1039] or ompN [ECW_m1509] | -
Hypoxanthine transport via diffusion (extracellular to periplasm) | Hypoxanthine [extracellular space] <-> Hypoxanthine [periplasm] | several | - | phoE [ECW_m0355] or ompF [ECW_m1039] or ompN [ECW_m1509] or ompC [ECW_m2416] | -
Proton transport via diffusion (extracellular to periplasm) | H+ [extracellular space] <-> H+ [periplasm] | several | - | ompF [ECW_m1039] or ompN [ECW_m1509] or ompC [ECW_m2416] or phoE [ECW_m0355] | -
L-idonate transport via diffusion (extracellular to periplasm) | L-Idonate [extracellular space] <-> L-Idonate [periplasm] | several | - | phoE [ECW_m0355] or ompF [ECW_m1039] or ompN [ECW_m1509] or ompC [ECW_m2416] | -
L-isoleucine transport via diffusion (extracellular to periplasm) | L-Isoleucine [extracellular space] <-> L-Isoleucine [periplasm] | several | - | phoE [ECW_m0355] or ompF [ECW_m1039] or ompN [ECW_m1509] or ompC [ECW_m2416] | -
IMP transport via diffusion (extracellular to periplasm) | IMP [extracellular space] <-> IMP [periplasm] | several | - | phoE [ECW_m0355] or ompF [ECW_m1039] or ompN [ECW_m1509] or ompC [ECW_m2416] | -
Indole transport via diffusion (extracellular to periplasm) | Indole [extracellular space] <-> Indole [periplasm] | several | - | phoE [ECW_m0355] or ompF [ECW_m1039] or ompN [ECW_m1509] or ompC [ECW_m2416] | -
Inositol transport via diffusion (extracellular to periplasm) | Myo-Inositol [extracellular space] <-> Myo-Inositol [periplasm] | several | - | phoE [ECW_m0355] or ompF [ECW_m1039] or ompN [ECW_m1509] or ompC [ECW_m2416] | -
Isethionate transport via diffusion (extracellular to periplasm) | Isethionic acid [extracellular space] <-> Isethionic acid [periplasm] | several | - | phoE [ECW_m0355] or ompF [ECW_m1039] or ompN [ECW_m1509] or ompC [ECW_m2416] | -
Potassium transport via diffusion (extracellular to periplasm) | Potassium [extracellular space] <-> Potassium [periplasm] | several | - | phoE [ECW_m0355] or ompF [ECW_m1039] or ompN [ECW_m1509] or ompC [ECW_m2416] | -
L-lactate transport via diffusion (extracellular to periplasm) | L-Lactate [extracellular space] <-> L-Lactate [periplasm] | several | - | ompF [ECW_m1039] or ompN [ECW_m1509] or ompC [ECW_m2416] or phoE [ECW_m0355] | -
L-alanyl-D-glutamate transport via diffusion (extracellular to periplasm) | L-alanine-D-glutamate [extracellular space] <-> L-alanine-D-glutamate [periplasm] | several | - | ompC [ECW_m2416] or ompN [ECW_m1509] or phoE [ECW_m0355] or ompF [ECW_m1039] | -
L-alanyl-L-glutamate transport via diffusion (extracellular to periplasm) | L-alanine-L-glutamate [extracellular space] <-> L-alanine-L-glutamate [periplasm] | several | - | ompC [ECW_m2416] or ompN [ECW_m1509] or phoE [ECW_m0355] or ompF [ECW_m1039] | -
Lactose transport via diffusion (extracellular to periplasm) | Lactose [extracellular space] <-> Lactose [periplasm] | several | - | phoE [ECW_m0355] or ompF [ECW_m1039] or ompN [ECW_m1509] or ompC [ECW_m2416] | -
L-leucine transport via diffusion (extracellular to periplasm) | L-Leucine [extracellular space] <-> L-Leucine [periplasm] | several | - | phoE [ECW_m0355] or ompF [ECW_m1039] or ompN [ECW_m1509] or ompC [ECW_m2416] | -
Lipoate transport via diffusion (extracellular to periplasm) | Lipoate [extracellular space] <-> Lipoate [periplasm] | several | - | ompN [ECW_m1509] or ompC [ECW_m2416] or ompF [ECW_m1039] or phoE [ECW_m0355] | -
L-lysine transport via diffusion (extracellular to periplasm) | L-Lysine [extracellular space] <-> L-Lysine [periplasm] | several | - | phoE [ECW_m0355] or ompF [ECW_m1039] or ompN [ECW_m1509] or ompC [ECW_m2416] | -
L-Lyxose transport via diffusion (extracellular to periplasm) | L-Lyxose [extracellular space] <-> L-Lyxose [periplasm] | several | - | phoE [ECW_m0355] or ompF [ECW_m1039] or ompN [ECW_m1509] or ompC [ECW_m2416] | -
D-Malate transport via diffusion (extracellular to periplasm) | D-Malate [extracellular space] <-> D-Malate [periplasm] | several | - | ompC [ECW_m2416] or ompN [ECW_m1509] or phoE [ECW_m0355] or ompF [ECW_m1039] | -
Malate transport via diffusion (extracellular to periplasm) | L-Malate [extracellular space] <-> L-Malate [periplasm] | several | - | phoE [ECW_m0355] or ompF [ECW_m1039] or ompN [ECW_m1509] or ompC [ECW_m2416] | -
Mannose 6-phosphate transport via diffusion (extracellular to periplasm) | D-Mannose 6-phosphate [extracellular space] <-> D-Mannose 6-phosphate [periplasm] | several | - | phoE [ECW_m0355] or ompF [ECW_m1039] or ompN [ECW_m1509] or ompC [ECW_m2416] | -
2-O-alpha-mannosyl-D-glycerate transport via diffusion (extracellular to periplasm) | 2(alpha-D-Mannosyl)-D-glycerate [extracellular space] <-> 2(alpha-D-Mannosyl)-D-glycerate [periplasm] | several | - | phoE [ECW_m0355] or ompF [ECW_m1039] or ompN [ECW_m1509] or ompC [ECW_m2416] | -
D-mannose transport via diffusion (extracellular to periplasm) | D-Mannose [extracellular space] <-> D-Mannose [periplasm] | several | - | phoE [ECW_m0355] or ompF [ECW_m1039] or ompN [ECW_m1509] or ompC [ECW_m2416] | -
Melibiose transport via diffusion (extracellular to periplasm) | Melibiose [extracellular space] <-> Melibiose [periplasm] | several | - | phoE [ECW_m0355] or ompF [ECW_m1039] or ompN [ECW_m1509] or ompC [ECW_m2416] | -
Methanol transport via diffusion (extracellular to periplasm) | Methanol [extracellular space] <-> Methanol [periplasm] | several | - | ompN [ECW_m1509] or ompF [ECW_m1039] or ompC [ECW_m2416] or phoE [ECW_m0355] | -
D-methionine transport via diffusion (extracellular to periplasm) | D-Methionine [extracellular space] <-> D-Methionine [periplasm] | several | - | phoE [ECW_m0355] or ompF [ECW_m1039] or ompN [ECW_m1509] or ompC [ECW_m2416] | -
L-methionine S-oxide diffusion (extracellular) | L-Methionine Sulfoxide [extracellular space] <-> L-Methionine Sulfoxide [periplasm] | several | - | phoE [ECW_m0355] or ompF [ECW_m1039] or ompN [ECW_m1509] or ompC [ECW_m2416] | -
L-methionine R-oxide diffusion (extracellular) | L-methionine-R-sulfoxide [extracellular space] <-> L-methionine-R-sulfoxide [periplasm] | several | - | phoE [ECW_m0355] or ompF [ECW_m1039] or ompN [ECW_m1509] or ompC [ECW_m2416] | -
L-methionine transport via diffusion (extracellular to periplasm) | L-Methionine [extracellular space] <-> L-Methionine [periplasm] | several | - | phoE [ECW_m0355] or ompF [ECW_m1039] or ompN [ECW_m1509] or ompC [ECW_m2416] | -
Magnesium (Mg+2) transport via diffusion (extracellular to periplasm) | Magnesium [extracellular space] <-> Magnesium [periplasm] | several | - | phoE [ECW_m0355] or ompF [ECW_m1039] or ompN [ECW_m1509] or ompC [ECW_m2416] | -
Minocycline transport via diffusion (extracellular to periplasm) | Minocycline [extracellular space] <-> Minocycline [periplasm] | several | - | ompN [ECW_m1509] or ompC [ECW_m2416] or ompF [ECW_m1039] or phoE [ECW_m0355] | -
S-methyl-L-methionine transport via diffusion (extracellular to periplasm) | S-Methyl-L-methionine [extracellular space] <-> S-Methyl-L-methionine [periplasm] | several | - | phoE [ECW_m0355] or ompF [ECW_m1039] or ompN [ECW_m1509] or ompC [ECW_m2416] | -
Mannitol transport via diffusion (extracellular to periplasm) | D-Mannitol [extracellular space] <-> D-Mannitol [periplasm] | several | - | phoE [ECW_m0355] or ompF [ECW_m1039] or ompN [ECW_m1509] or ompC [ECW_m2416] | -
Manganese (Mn+2) transport via diffusion (extracellular to periplasm) | Mn2+ [extracellular space] <-> Mn2+ [periplasm] | several | - | phoE [ECW_m0355] or ompF [ECW_m1039] or ompN [ECW_m1509] or ompC [ECW_m2416] | -
Molybdate transport via diffusion (extracellular to periplasm) | Molybdate [extracellular space] <-> Molybdate [periplasm] | several | - | phoE [ECW_m0355] or ompF [ECW_m1039] or ompN [ECW_m1509] or ompC [ECW_m2416] | -
Methanesulfonate transport via diffusion (extracellular to periplasm) | Methanesulfonate [extracellular space] <-> Methanesulfonate [periplasm] | several | - | phoE [ECW_m0355] or ompF [ECW_m1039] or ompN [ECW_m1509] or ompC [ECW_m2416] | -
Nitrious oxide transport via diffusion (extracellular to periplasm) | Nitrous oxide [extracellular space] <-> Nitrous oxide [periplasm] | several | - | phoE [ECW_m0355] or ompF [ECW_m1039] or ompN [ECW_m1509] or ompC [ECW_m2416] | -
Nicotinic acid transport via diffusion (extracellular to periplasm) | Nicotinate [extracellular space] <-> Nicotinate [periplasm] | several | - | phoE [ECW_m0355] or ompF [ECW_m1039] or ompN [ECW_m1509] or ompC [ECW_m2416] | -
Sodium transport via diffusion (extracellular to periplasm) | Sodium [extracellular space] <-> Sodium [periplasm] | several | - | phoE [ECW_m0355] or ompF [ECW_m1039] or ompN [ECW_m1509] or ompC [ECW_m2416] | -
Ammonia transport via diffusion (extracellular to periplasm) | Ammonium [extracellular space] <-> Ammonium [periplasm] | several | - | phoE [ECW_m0355] or ompF [ECW_m1039] or ompN [ECW_m1509] or ompC [ECW_m2416] | -
Nickel transport via diffusion (extracellular to periplasm) | Nickel [extracellular space] <-> Nickel [periplasm] | several | - | phoE [ECW_m0355] or ompF [ECW_m1039] or ompN [ECW_m1509] or ompC [ECW_m2416] | -
NMN transport via diffusion (extracellular to periplasm) | NMN [extracellular space] <-> NMN [periplasm] | several | - | phoE [ECW_m0355] or ompF [ECW_m1039] or ompN [ECW_m1509] or ompC [ECW_m2416] | -
Nitrite transport via diffusion (extracellular to periplasm) | Nitrite [extracellular space] <-> Nitrite [periplasm] | several | - | phoE [ECW_m0355] or ompF [ECW_m1039] or ompN [ECW_m1509] or ompC [ECW_m2416] | -
Nitrate transport via diffusion (extracellular to periplasm) | Nitrate [extracellular space] <-> Nitrate [periplasm] | several | - | ompN [ECW_m1509] or phoE [ECW_m0355] or ompF [ECW_m1039] or ompC [ECW_m2416] | -
Nitric oxide transport via diffusion (extracellular to periplasm) | Nitric oxide [extracellular space] <-> Nitric oxide [periplasm] | several | - | phoE [ECW_m0355] or ompF [ECW_m1039] or ompN [ECW_m1509] or ompC [ECW_m2416] | -
Superoxide anion transport via diffusion (extracellular to periplasm) | Superoxide anion [extracellular space] <-> Superoxide anion [periplasm] | several | - | ompN [ECW_m1509] or ompC [ECW_m2416] or phoE [ECW_m0355] or ompF [ECW_m1039] | -
Oxygen transport via diffusion (extracellular to periplasm) | O2 [extracellular space] <-> O2 [periplasm] | several | - | phoE [ECW_m0355] or ompF [ECW_m1039] or ompN [ECW_m1509] or ompC [ECW_m2416] | -
Octanoate transport via diffusion (extracellular to periplasm) | Octanoate (n-C8:0) [extracellular space] <-> Octanoate (n-C8:0) [periplasm] | several | - | phoE [ECW_m0355] or ompF [ECW_m1039] or ompN [ECW_m1509] or ompC [ECW_m2416] | -
Ornithine transport via diffusion (extracellular to periplasm) | Ornithine [extracellular space] <-> Ornithine [periplasm] | several | - | phoE [ECW_m0355] or ompF [ECW_m1039] or ompN [ECW_m1509] or ompC [ECW_m2416] | -
Orotate transport via diffusion (extracellular to periplasm) | Orotate [extracellular space] <-> Orotate [periplasm] | several | - | ompC [ECW_m2416] or ompN [ECW_m1509] or ompF [ECW_m1039] or phoE [ECW_m0355] | -
Phenethylacetaldehyde transport via diffusion (extracellular to periplasm) | Phenylacetaldehyde [extracellular space] <-> Phenylacetaldehyde [periplasm] | several | - | phoE [ECW_m0355] or ompF [ECW_m1039] or ompN [ECW_m1509] or ompC [ECW_m2416] | -
Phenethylamine transport via diffusion (extracellular to periplasm) | Phenethylamine [extracellular space] <-> Phenethylamine [periplasm] | several | - | phoE [ECW_m0355] or ompF [ECW_m1039] or ompN [ECW_m1509] or ompC [ECW_m2416] | -
L-phenylalanine transport via diffusion (extracellular to periplasm) | L-Phenylalanine [extracellular space] <-> L-Phenylalanine [periplasm] | several | - | phoE [ECW_m0355] or ompF [ECW_m1039] or ompN [ECW_m1509] or ompC [ECW_m2416] | -
Phosphate transport via diffusion (extracellular to periplasm) | Phosphate [extracellular space] <-> Phosphate [periplasm] | several | - | phoE [ECW_m0355] or ompF [ECW_m1039] or ompN [ECW_m1509] or ompC [ECW_m2416] | -
Pantothenate transport via diffusion (extracellular to periplasm) | (R)-Pantothenate [extracellular space] <-> (R)-Pantothenate [periplasm] | several | - | phoE [ECW_m0355] or ompF [ECW_m1039] or ompN [ECW_m1509] or ompC [ECW_m2416] | -
Propanal transport via diffusion (extracellular to periplasm) | Propanal [extracellular space] <-> Propanal [periplasm] | several | - | phoE [ECW_m0355] or ompF [ECW_m1039] or ompN [ECW_m1509] or ompC [ECW_m2416] | -
Propionate transport via diffusion | Propionate (n-C3:0) [extracellular space] <-> Propionate (n-C3:0) [periplasm] | several | - | ompN [ECW_m1509] or ompF [ECW_m1039] or ompC [ECW_m2416] or phoE [ECW_m0355] | -
3-phenylpropionate transport via diffusion (extracellular to periplasm) | Phenylpropanoate [extracellular space] <-> Phenylpropanoate [periplasm] | several | - | phoE [ECW_m0355] or ompF [ECW_m1039] or ompN [ECW_m1509] or ompC [ECW_m2416] | -
Phosphonate transport via diffusion (extracellular to periplasm) | Phosphonate [extracellular space] <-> Phosphonate [periplasm] | several | - | phoE [ECW_m0355] or ompF [ECW_m1039] or ompN [ECW_m1509] or ompC [ECW_m2416] | -
L-Prolinylglycine transport via diffusion (extracellular to periplasm) | L-Prolinylglycine [extracellular space] <-> L-Prolinylglycine [periplasm] | several | - | phoE [ECW_m0355] or ompF [ECW_m1039] or ompN [ECW_m1509] or ompC [ECW_m2416] | -
L-proline transport via diffusion (extracellular to periplasm) | L-Proline [extracellular space] <-> L-Proline [periplasm] | several | - | ompN [ECW_m1509] or ompC [ECW_m2416] or phoE [ECW_m0355] or ompF [ECW_m1039] | -
Psicoselysine transporter via diffusion (extracellular) | Psicoselysine [extracellular space] <-> Psicoselysine [periplasm] | several | - | ompC [ECW_m2416] or ompN [ECW_m1509] or phoE [ECW_m0355] or ompF [ECW_m1039] | -
Phospho-L-serine transport via diffusion (extracellular to periplasm) | O-Phospho-L-serine [extracellular space] <-> O-Phospho-L-serine [periplasm] | several | - | phoE [ECW_m0355] or ompF [ECW_m1039] or ompN [ECW_m1509] or ompC [ECW_m2416] | -
Putrescine transport via diffusion (extracellular to periplasm) | Putrescine [extracellular space] <-> Putrescine [periplasm] | several | - | phoE [ECW_m0355] or ompF [ECW_m1039] or ompN [ECW_m1509] or ompC [ECW_m2416] | -
Pyridoxamine transport via diffusion (extracellular) | Pyridoxamine [extracellular space] <-> Pyridoxamine [periplasm] | several | - | ompC [ECW_m2416] or ompF [ECW_m1039] or ompN [ECW_m1509] or phoE [ECW_m0355] | -
Pyridoxine transport via diffusion (extracellular) | Pyridoxine [extracellular space] <-> Pyridoxine [periplasm] | several | - | ompC [ECW_m2416] or ompF [ECW_m1039] or ompN [ECW_m1509] or phoE [ECW_m0355] | -
Pyridoxal transport via diffusion (extracellular) | Pyridoxal [extracellular space] <-> Pyridoxal [periplasm] | several | - | ompC [ECW_m2416] or ompF [ECW_m1039] or ompN [ECW_m1509] or phoE [ECW_m0355] | -
Pyruvate transport via diffusion (extracellular to periplasm) | Pyruvate [extracellular space] <-> Pyruvate [periplasm] | several | - | phoE [ECW_m0355] or ompF [ECW_m1039] or ompN [ECW_m1509] or ompC [ECW_m2416] | -
Quinate transport via diffusion (extracellular to periplasm) | Quinate [extracellular space] <-> Quinate [periplasm] | several | - | ompC [ECW_m2416] or ompN [ECW_m1509] or phoE [ECW_m0355] or ompF [ECW_m1039] | -
Ribose 5-phosphate transport via diffusion (extracellular to periplasm) | Alpha-D-Ribose 5-phosphate [extracellular space] <-> Alpha-D-Ribose 5-phosphate [periplasm] | several | - | phoE [ECW_m0355] or ompF [ECW_m1039] or ompN [ECW_m1509] or ompC [ECW_m2416] | -
Ribose transport via diffusion (extracellular to periplasm) | D-Ribose [extracellular space] <-> D-Ribose [periplasm] | several | - | phoE [ECW_m0355] or ompF [ECW_m1039] or ompN [ECW_m1509] or ompC [ECW_m2416] | -
L-rhamnose transport via diffusion (extracellular to periplasm) | L-Rhamnose [extracellular space] <-> L-Rhamnose [periplasm] | several | - | ompC [ECW_m2416] or phoE [ECW_m0355] or ompF [ECW_m1039] or ompN [ECW_m1509] | -
D-sorbitol transport via diffusion (extracellular to periplasm) | D-Sorbitol [extracellular space] <-> D-Sorbitol [periplasm] | several | - | phoE [ECW_m0355] or ompF [ECW_m1039] or ompN [ECW_m1509] or ompC [ECW_m2416] | -
Selenate transport via diffusion (extracellular to periplasm) | Selenate [extracellular space] <-> Selenate [periplasm] | several | - | ompN [ECW_m1509] or ompF [ECW_m1039] or ompC [ECW_m2416] or phoE [ECW_m0355] | -
L-serine transport via diffusion (extracellular to periplasm) | L-Serine [extracellular space] <-> L-Serine [periplasm] | several | - | phoE [ECW_m0355] or ompF [ECW_m1039] or ompN [ECW_m1509] or ompC [ECW_m2416] | -
Shikimate transport via diffusion (extracellular to periplasm) | Shikimate [extracellular space] <-> Shikimate [periplasm] | several | - | phoE [ECW_m0355] or ompF [ECW_m1039] or ompN [ECW_m1509] or ompC [ECW_m2416] | -
Selenite transport via diffusion (extracellular to periplasm) | Selenite [extracellular space] <-> Selenite [periplasm] | several | - | ompN [ECW_m1509] or ompF [ECW_m1039] or ompC [ECW_m2416] or phoE [ECW_m0355] | -
SO2 transport via diffusion (extracellular to periplasm) | Sulfur dioxide [extracellular space] <-> Sulfur dioxide [periplasm] | several | - | phoE [ECW_m0355] or ompF [ECW_m1039] or ompN [ECW_m1509] or ompC [ECW_m2416] | -
Sulfite transport via diffusion (extracellular to periplasm) | Sulfite [extracellular space] <-> Sulfite [periplasm] | several | - | phoE [ECW_m0355] or ompF [ECW_m1039] or ompN [ECW_m1509] or ompC [ECW_m2416] | -
Sulfate transport via diffusion (extracellular to periplasm) | Sulfate [extracellular space] <-> Sulfate [periplasm] | several | - | phoE [ECW_m0355] or ompF [ECW_m1039] or ompN [ECW_m1509] or ompC [ECW_m2416] | -
Spermidine transport via diffusion (extracellular to periplasm) | Spermidine [extracellular space] <-> Spermidine [periplasm] | several | - | phoE [ECW_m0355] or ompF [ECW_m1039] or ompN [ECW_m1509] or ompC [ECW_m2416] | -
Succinate transport via diffusion (extracellular to periplasm) | Succinate [extracellular space] <-> Succinate [periplasm] | several | - | phoE [ECW_m0355] or ompF [ECW_m1039] or ompN [ECW_m1509] or ompC [ECW_m2416] | -
Sucrose transport transport via diffusion (extracellular to periplasm) | Sucrose [extracellular space] <-> Sucrose [periplasm] | several | - | phoE [ECW_m0355] or ompF [ECW_m1039] or ompN [ECW_m1509] or ompC [ECW_m2416] | -
Sulfoaceate transport via diffusion (extracellular to periplasm) | Sulfoacetate [extracellular space] <-> Sulfoacetate [periplasm] | several | - | ompN [ECW_m1509] or ompC [ECW_m2416] or phoE [ECW_m0355] or ompF [ECW_m1039] | -
D-tartrate transport via diffusion (extracellular to periplasm) | D-tartrate [extracellular space] <-> D-tartrate [periplasm] | several | - | ompN [ECW_m1509] or ompC [ECW_m2416] or phoE [ECW_m0355] or ompF [ECW_m1039] | -
Tartrate transport via diffusion (extracellular to periplasm) | L-tartrate [extracellular space] <-> L-tartrate [periplasm] | several | - | phoE [ECW_m0355] or ompF [ECW_m1039] or ompN [ECW_m1509] or ompC [ECW_m2416] | -
Taurine transport via diffusion (extracellular to periplasm) | Taurine [extracellular space] <-> Taurine [periplasm] | several | - | phoE [ECW_m0355] or ompF [ECW_m1039] or ompN [ECW_m1509] or ompC [ECW_m2416] | -
Thiocyanate transport via diffusion (extracellular to periplasm) | Thiocyanate [extracellular space] <-> Thiocyanate [periplasm] | several | - | phoE [ECW_m0355] or ompF [ECW_m1039] or ompN [ECW_m1509] or ompC [ECW_m2416] | -
Thymidine transport via diffusion (extracellular to periplasm) | Thymidine [extracellular space] <-> Thymidine [periplasm] | several | - | phoE [ECW_m0355] or ompF [ECW_m1039] or ompN [ECW_m1509] or ompC [ECW_m2416] | -
Thiamine transport via diffusion (extracellular to periplasm) | Thiamin [extracellular space] <-> Thiamin [periplasm] | several | - | phoE [ECW_m0355] or ompF [ECW_m1039] or ompN [ECW_m1509] or ompC [ECW_m2416] | -
Phospho-L-threonine transport via diffusion (extracellular to periplasm) | L-Threonine O-3-phosphate [extracellular space] <-> L-Threonine O-3-phosphate [periplasm] | several | - | phoE [ECW_m0355] or ompF [ECW_m1039] or ompN [ECW_m1509] or ompC [ECW_m2416] | -
L-threonine transport via diffusion (extracellular to periplasm) | L-Threonine [extracellular space] <-> L-Threonine [periplasm] | several | - | phoE [ECW_m0355] or ompF [ECW_m1039] or ompN [ECW_m1509] or ompC [ECW_m2416] | -
Thymine transport via diffusion (extracellular to periplasm) | Thymine [extracellular space] <-> Thymine [periplasm] | several | - | ompF [ECW_m1039] or ompN [ECW_m1509] or ompC [ECW_m2416] or phoE [ECW_m0355] | -
Trimethylamine N-oxide transport via diffusion (extracellular to periplasm) | Trimethylamine N-oxide [extracellular space] <-> Trimethylamine N-oxide [periplasm] | several | - | phoE [ECW_m0355] or ompF [ECW_m1039] or ompN [ECW_m1509] or ompC [ECW_m2416] | -
Trimethylamine transport via diffusion (extracellular to periplasm) | Trimethylamine [extracellular space] <-> Trimethylamine [periplasm] | several | - | phoE [ECW_m0355] or ompF [ECW_m1039] or ompN [ECW_m1509] or ompC [ECW_m2416] | -
Trehalose transport via diffusion (extracellular to periplasm) | Trehalose [extracellular space] <-> Trehalose [periplasm] | several | - | phoE [ECW_m0355] or ompF [ECW_m1039] or ompN [ECW_m1509] or ompC [ECW_m2416] | -
L-tryptophan transport via diffusion (extracellular to periplasm) | L-Tryptophan [extracellular space] <-> L-Tryptophan [periplasm] | several | - | phoE [ECW_m0355] or ompF [ECW_m1039] or ompN [ECW_m1509] or ompC [ECW_m2416] | -
Thiosulfate transport via diffusion (extracellular to periplasm) | Thiosulfate [extracellular space] <-> Thiosulfate [periplasm] | several | - | phoE [ECW_m0355] or ompF [ECW_m1039] or ompN [ECW_m1509] or ompC [ECW_m2416] | -
Tetracycline transport via diffusion (extracellular to periplasm) | Tetracycline [extracellular space] <-> Tetracycline [periplasm] | several | - | ompN [ECW_m1509] or ompC [ECW_m2416] or ompF [ECW_m1039] or phoE [ECW_m0355] | -
Tungstate transport via diffusion (extracellular to periplasm) | Tungstate [extracellular space] <-> Tungstate [periplasm] | several | - | ompC [ECW_m2416] or ompN [ECW_m1509] or phoE [ECW_m0355] or ompF [ECW_m1039] | -
Tyramine transport via diffusion (extracellular to periplasm) | Tyramine [extracellular space] <-> Tyramine [periplasm] | several | - | phoE [ECW_m0355] or ompF [ECW_m1039] or ompN [ECW_m1509] or ompC [ECW_m2416] | -
Phopho-L-tyrosine transport via diffusion (extracellular to periplasm) | Phosphotyrosine [extracellular space] <-> Phosphotyrosine [periplasm] | several | - | ompC [ECW_m2416] or phoE [ECW_m0355] or ompF [ECW_m1039] or ompN [ECW_m1509] | -
L-tyrosine transport via diffusion (extracellular to periplasm) | L-Tyrosine [extracellular space] <-> L-Tyrosine [periplasm] | several | - | phoE [ECW_m0355] or ompF [ECW_m1039] or ompN [ECW_m1509] or ompC [ECW_m2416] | -
UDP-N-acetyl-D-glucosamine transport via diffusion (extracellular to periplasm) | UDP-N-acetyl-D-glucosamine [extracellular space] <-> UDP-N-acetyl-D-glucosamine [periplasm] | several | - | phoE [ECW_m0355] or ompF [ECW_m1039] or ompN [ECW_m1509] or ompC [ECW_m2416] | -
UDP-N-acetyl-D-galactosamine transport via diffusion (extracellular to periplasm) | UDP-N-acetyl-D-galactosamine [extracellular space] <-> UDP-N-acetyl-D-galactosamine [periplasm] | several | - | phoE [ECW_m0355] or ompF [ECW_m1039] or ompN [ECW_m1509] or ompC [ECW_m2416] | -
UDPgalactose transport via diffusion (extracellular to periplasm) | UDPgalactose [extracellular space] <-> UDPgalactose [periplasm] | several | - | phoE [ECW_m0355] or ompF [ECW_m1039] or ompN [ECW_m1509] or ompC [ECW_m2416] | -
UDP-D-glucuronate transport via diffusion (extracellular to periplasm) | UDP-D-glucuronate [extracellular space] <-> UDP-D-glucuronate [periplasm] | several | - | phoE [ECW_m0355] or ompF [ECW_m1039] or ompN [ECW_m1509] or ompC [ECW_m2416] | -
UDPglucose transport via diffusion (extracellular to periplasm) | UDPglucose [extracellular space] <-> UDPglucose [periplasm] | several | - | phoE [ECW_m0355] or ompF [ECW_m1039] or ompN [ECW_m1509] or ompC [ECW_m2416] | -
UMP transport via diffusion (extracellular to periplasm) | UMP [extracellular space] <-> UMP [periplasm] | several | - | ompF [ECW_m1039] or ompN [ECW_m1509] or ompC [ECW_m2416] or phoE [ECW_m0355] | -
Uracil transport via diffusion (extracellular to periplasm) | Uracil [extracellular space] <-> Uracil [periplasm] | several | - | phoE [ECW_m0355] or ompF [ECW_m1039] or ompN [ECW_m1509] or ompC [ECW_m2416] | -
Urea transport via diffusion (extracellular to periplasm) | Urea [extracellular space] <-> Urea [periplasm] | several | - | phoE [ECW_m0355] or ompF [ECW_m1039] or ompN [ECW_m1509] or ompC [ECW_m2416] | -
L-valine transport via diffusion (extracellular to periplasm) | L-Valine [extracellular space] <-> L-Valine [periplasm] | several | - | phoE [ECW_m0355] or ompF [ECW_m1039] or ompN [ECW_m1509] or ompC [ECW_m2416] | -
Xanthine transport via diffusion (extracellular to periplasm) | Xanthine [extracellular space] <-> Xanthine [periplasm] | several | - | phoE [ECW_m0355] or ompF [ECW_m1039] or ompN [ECW_m1509] or ompC [ECW_m2416] | -
XMP transport via diffusion (extracellular to periplasm) | Xanthosine 5'-phosphate [extracellular space] <-> Xanthosine 5'-phosphate [periplasm] | several | - | phoE [ECW_m0355] or ompF [ECW_m1039] or ompN [ECW_m1509] or ompC [ECW_m2416] | -
Xanthosine transport via diffusion (extracellular to periplasm) | Xanthosine [extracellular space] <-> Xanthosine [periplasm] | several | - | phoE [ECW_m0355] or ompF [ECW_m1039] or ompN [ECW_m1509] or ompC [ECW_m2416] | -
L-xylulose transport via diffusion (extracellular to periplasm) | L-Xylulose [extracellular space] <-> L-Xylulose [periplasm] | several | - | phoE [ECW_m0355] or ompF [ECW_m1039] or ompN [ECW_m1509] or ompC [ECW_m2416] | -
D-xylose transport via diffusion (extracellular to periplasm) | D-Xylose [extracellular space] <-> D-Xylose [periplasm] | several | - | phoE [ECW_m0355] or ompF [ECW_m1039] or ompN [ECW_m1509] or ompC [ECW_m2416] | -
Zinc (Zn+2) transport via diffusion (extracellular to periplasm) | Zinc [extracellular space] <-> Zinc [periplasm] | several | - | phoE [ECW_m0355] or ompF [ECW_m1039] or ompN [ECW_m1509] or ompC [ECW_m2416] | -
D-arabinose transport via diffusion (extracellular to periplasm) | D Arabinose [extracellular space] <-> D Arabinose [periplasm] | several | - | ariR [ECW_m1249] or ydgJ [ECW_m1790] or mak [ECW_m0464] | -